AGORA2 Helicobacter pylori Hp H 21: Pentose phosphate pathway
Organism: Helicobacter pylori Hp H 21
18 reactions and 15 genes.
Reactions are grouped by the subsystem they have in other AGORA2 strains.

1. arabinose isomerase (ARABI), EC 5.3.1.3
   D-Arabinose ⇌ D-ribulose  (cytoplasm)

2. D-ribulokinase (reversible) (RBK_Dr), EC 2.7.1.16, 2.7.1.47
   ATP + D-ribulose ⇌ ADP + H+ + D-ribulose 5-phosphate(2-)  (cytoplasm)
   Genes: AYS33_RS00705 or WP_001228574.1

3. Ribulose 5-Phosphate 3-Epimerase (RPE), EC 5.1.3.1
   D-ribulose 5-phosphate(2-) ⇌ D-xylulose 5-phosphate(2-)  (cytoplasm)
   Genes: AYS33_RS06785 or WP_000861422.1

4. D-xylulose-5-phosphate:thiamin diphosphate glycolaldehydetransferase (TDPGAT)
   H+ + Thiamine diphosphate + D-xylulose 5-phosphate(2-) ⇌ alpha,beta-Dihydroxyethyl-ThDP + Glyceraldehyde 3-phosphate  (cytoplasm)
   Genes: WP_001893362.1

5. Transaldolase (TALA), EC 2.2.1.2
   Glyceraldehyde 3-phosphate + Sedoheptulose 7-phosphate ⇌ D-Erythrose 4-phosphate + D-Fructose 6-phosphate  (cytoplasm)
   Genes: 992067.3.1479_41.peg

6. Sedoheptulose 1,7-bisphosphate D-glyceraldehyde-3-phosphate-lyase (FBA3), EC 4.1.2.13
   Sedoheptulose 1,7-bisphosphate ⇌ Dihydroxyacetone phosphate + D-Erythrose 4-phosphate  (cytoplasm)
   Genes: AYS33_RS01040

7. Transketolase (TKT2), EC 2.2.1.1
   D-Erythrose 4-phosphate + D-xylulose 5-phosphate(2-) ⇌ D-Fructose 6-phosphate + Glyceraldehyde 3-phosphate  (cytoplasm)
   Genes: 992067.3.416_42.peg

8. Transketolase (TKT1), EC 2.2.1.1
   alpha-D-Ribose 5-phosphate + D-xylulose 5-phosphate(2-) ⇌ Glyceraldehyde 3-phosphate + Sedoheptulose 7-phosphate  (cytoplasm)
   Genes: 992067.3.416_42.peg

9. beta-D-Glucose-6-phosphateNADP+ 1-oxoreductase (G6PBDH), EC 1.1.1.49
   beta-D-glucose 6-phosphate + NADP+ ⇌ 6-phospho-D-glucono-1,5-lactone + H+ + NADPH  (cytoplasm)
   Genes: 992067.3.780_46.peg

10. Glucose 6-Phosphate Dehydrogenase (G6PDH2r), EC 1.1.1.363, 1.1.1.49
   D-Glucose 6-phosphate + NADP+ ⇌ 6-phospho-D-glucono-1,5-lactone + H+ + NADPH  (cytoplasm)
   Genes: 992067.3.780_46.peg

11. 6-Phosphogluconolactonase (PGL), EC 3.1.1.31
   6-phospho-D-glucono-1,5-lactone + H2O → 6-Phospho-D-gluconate + H+  (cytoplasm)
   Genes: 992067.3.779_31.peg

12. 6-phosphogluconate dehydratase (EDD), EC 4.2.1.12
   6-Phospho-D-gluconate → 2-Dehydro-3-deoxy-D-gluconate 6-phosphate + H2O  (cytoplasm)
   Genes: 992067.3.781_2.peg

13. 2-dehydro-3-deoxy-phosphogluconate aldolase (EDA), EC 4.1.2.14
   2-Dehydro-3-deoxy-D-gluconate 6-phosphate → Glyceraldehyde 3-phosphate + Pyruvate  (cytoplasm)

14. Glucose dehydrogenase (ubiquinone-8 as acceptor), periplasmatic (GLCDepp)
   D-glucose [periplasm] + H2O [periplasm] + Ubiquinone-8 [cytoplasm] → D-gluconate [periplasm] + H+ [periplasm] + Ubiquinol-8 [cytoplasm]

15. gluconokinase (GNK), EC 2.7.1.12
   ATP + D-gluconate → 6-Phospho-D-gluconate + ADP + H+  (cytoplasm)

16. Phosphopentomutase (PPM), EC 5.4.2.-, 5.4.2.2, 5.4.2.7
   alpha-D-Ribose 1-phosphate ⇌ alpha-D-Ribose 5-phosphate  (cytoplasm)
   Genes: AYS33_RS05790 or WP_001172197.1

17. Phosphoribosylpyrophosphate Synthetase (PRPPS), EC 2.7.6.1
   ATP + alpha-D-Ribose 5-phosphate ⇌ AMP + H+ + 5-Phospho-alpha-D-ribose 1-diphosphate  (cytoplasm)
   Genes: AYS33_RS04240 or WP_001880316.1

18. 2-Deoxy-D-Ribose 1-Phosphate 1, 5-Phosphomutase Ec:5.4.2.7 (r0570)
   2-Deoxy-D-ribose 1-phosphate ⇌ 2-deoxy-D-ribose 5-phosphate(2-)  (cytoplasm)
   Genes: AYS33_RS05790 or WP_001172197.1